A KEGG organism pathway
Organism: Vibrio cholerae O1 2012EL-2176 (Prokaryotes > Bacteria > other Gammaproteobacteria > Vibrio)
Derived from the reference map by orthology, which does not show that the pathway is active here.

Reactions
  Succinate semialdehyde => Succinate. Succinate semialdehyde + NAD+ + H2O <=> Succinate + NADH + H+ (R00713, EC 1.2.1.16). Catalysed by succinate-semialdehyde dehydrogenase / glutarate-semialdehyde dehydrogenase: gabD (EN18_11885).
  Succinate semialdehyde => Succinate. Succinate semialdehyde + NADP+ + H2O <=> Succinate + NADPH + H+ (R00714, EC 1.2.1.16, 1.2.1.79). Catalysed by succinate-semialdehyde dehydrogenase / glutarate-semialdehyde dehydrogenase: gabD.
  L-Glutamate <=> Ammonia + 2-Oxoglutarate. L-Glutamate + NAD+ + H2O <=> 2-Oxoglutarate + Ammonia + NADH + H+ (R00243, EC 1.4.1.2). Catalysed by glutamate dehydrogenase: EN18_10660.
  L-Glutamate <=> Ammonia + 2-Oxoglutarate. L-Glutamate + NADP+ + H2O <=> 2-Oxoglutarate + Ammonia + NADPH + H+ (R00248, EC 1.4.1.13). Catalysed by glutamate synthase (NADPH) large chain: EN18_14910, gltB (EN18_14920); glutamate synthase (NADPH) small chain: gltD (EN18_14915), EN18_14925.
  L-Glutamine + 2-Oxoglutarate => L-Glutamate. 2 L-Glutamate + NADP+ <=> L-Glutamine + 2-Oxoglutarate + NADPH + H+ (R00114, EC 1.4.1.13). Catalysed by glutamate synthase (NADPH) large chain: EN18_14910, gltB; glutamate synthase (NADPH) small chain: gltD, EN18_14925.
  L-Glutamate => L-Glutamine. ATP + L-Glutamate + Ammonia <=> ADP + Orthophosphate + L-Glutamine (R00253, EC 6.3.1.2). Catalysed by glutamine synthetase: glnA (EN18_16725).
  L-Glutamine => Ammonia + L-Glutamate. L-Glutamine + H2O <=> L-Glutamate + Ammonia (R00256, EC 3.5.1.2, 6.3.5.5). Catalysed by glutaminase: EN18_19305; carbamoyl-phosphate synthase large subunit: carB (EN18_14990); carbamoyl-phosphate synthase small subunit: EN18_14995.
  L-Glutamine => Carbamoyl phosphate. 2 ATP + L-Glutamine + HCO3- + H2O <=> 2 ADP + Orthophosphate + L-Glutamate + Carbamoyl phosphate (R00575, EC 6.3.5.5). Catalysed by carbamoyl-phosphate synthase large subunit: carB; carbamoyl-phosphate synthase small subunit: EN18_14995.
  L-Glutamine => D-Glucosamine 6-phosphate. L-Glutamine + D-Fructose 6-phosphate <=> L-Glutamate + D-Glucosamine 6-phosphate (R00768, EC 2.6.1.16). Catalysed by glutamine---fructose-6-phosphate transaminase (isomerizing): EN18_19475.
  L-Glutamine => 5-Phosphoribosylamine. 5-Phosphoribosylamine + Diphosphate + L-Glutamate <=> L-Glutamine + 5-Phospho-alpha-D-ribose 1-diphosphate + H2O (R01072, EC 2.4.2.14). Catalysed by amidophosphoribosyltransferase: EN18_08345.
  (S)-1-Pyrroline-5-carboxylate <=> L-Glutamate. (S)-1-Pyrroline-5-carboxylate + NAD+ + 2 H2O <=> L-Glutamate + NADH + H+ (R00707, EC 1.2.1.88). Catalysed by RHH-type transcriptional regulator, proline utilization regulon repressor / proline dehydrogenase / delta 1-pyrroline-5-carboxylate dehydrogenase: EN18_03590.
  (S)-1-Pyrroline-5-carboxylate <=> L-Glutamate. (S)-1-Pyrroline-5-carboxylate + NADP+ + 2 H2O <=> L-Glutamate + NADPH + H+ (R00708, EC 1.2.1.88). Catalysed by RHH-type transcriptional regulator, proline utilization regulon repressor / proline dehydrogenase / delta 1-pyrroline-5-carboxylate dehydrogenase: EN18_03590.
  L-Alanine <=> Pyruvate. L-Alanine + 2-Oxoglutarate <=> Pyruvate + L-Glutamate (R00258, EC 2.6.1.2). Catalysed by alanine-synthesizing transaminase: EN18_12990.
  Pyruvate => L-Alanine. L-Alanine + NAD+ + H2O <=> Pyruvate + Ammonia + NADH + H+ (R00396, EC 1.4.1.1). Catalysed by alanine dehydrogenase: EN18_12645.
  L-Alanine => Pyruvate. L-Alanine + Glyoxylate <=> Pyruvate + Glycine (R00369, EC 2.6.1.44). Catalysed by alanine-glyoxylate transaminase / serine-glyoxylate transaminase / serine-pyruvate transaminase: EN18_18955.
  L-Aspartate <=> Oxaloacetate. L-Aspartate + 2-Oxoglutarate <=> Oxaloacetate + L-Glutamate (R00355, EC 2.6.1.1). Catalysed by aspartate aminotransferase: EN18_00995.
  L-Aspartate => Oxaloacetate. L-Aspartate + H2O + Oxygen <=> Oxaloacetate + Ammonia + Hydrogen peroxide (R00357, EC 1.4.3.16). Catalysed by L-aspartate oxidase: EN18_15380.
  L-Asparagine => L-Aspartate. L-Asparagine + H2O <=> L-Aspartate + Ammonia (R00485, EC 3.5.1.1). Catalysed by L-asparaginase: ansA (EN18_13075); L-asparaginase / beta-aspartyl-peptidase: EN18_16050.
  L-Aspartate => Fumarate. L-Aspartate <=> Fumarate + Ammonia (R00490, EC 4.3.1.1). Catalysed by aspartate ammonia-lyase: aspA (EN18_16490).
  L-Aspartate <=> L-Asparagine. ATP + L-Aspartate + L-Glutamine + H2O <=> AMP + Diphosphate + L-Asparagine + L-Glutamate (R00578, EC 6.3.5.4). Catalysed by asparagine synthase (glutamine-hydrolysing): asnB (EN18_08285).
  L-Aspartate => N6-(1,2-Dicarboxyethyl)-AMP. GTP + IMP + L-Aspartate <=> GDP + Orthophosphate + N6-(1,2-Dicarboxyethyl)-AMP (R01135, EC 6.3.4.4). Catalysed by adenylosuccinate synthase: EN18_16045.
  N6-(1,2-Dicarboxyethyl)-AMP => Fumarate. N6-(1,2-Dicarboxyethyl)-AMP <=> Fumarate + AMP (R01083, EC 4.3.2.2). Catalysed by adenylosuccinate lyase: EN18_08950.
  L-Aspartate => N-Carbamoyl-L-aspartate. Carbamoyl phosphate + L-Aspartate <=> Orthophosphate + N-Carbamoyl-L-aspartate (R01397, EC 2.1.3.2). Catalysed by aspartate carbamoyltransferase catalytic subunit: EN18_15610; aspartate carbamoyltransferase regulatory subunit: EN18_15615.
  L-Aspartate => N-(L-Arginino)succinate. ATP + L-Citrulline + L-Aspartate <=> AMP + Diphosphate + N-(L-Arginino)succinate (R01954, EC 6.3.4.5). Catalysed by argininosuccinate synthase: EN18_16235.
  N-(L-Arginino)succinate => Fumarate. N-(L-Arginino)succinate <=> Fumarate + L-Arginine (R01086, EC 4.3.2.1). Catalysed by argininosuccinate lyase: EN18_16230.

This pathway is Alanine, aspartate and glutamate metabolism - Vibrio cholerae O1 2012EL-2176.
KEGG pathway vcq00250
Class: Metabolism > Amino acid metabolism
